Sulfur cycle - Persicimonas caeni
KEGG pathway pcay01320
Organism: Persicimonas caeni (Prokaryotes > Bacteria > Deltaproteobacteria > Persicimonas)
Genes are placed on KEGG's reference pathway by orthology. The organism may not use every step.
Class: Pathway map

[Reactions]
* Sulfate => Adenylyl sulfate. ATP + Sulfate <=> Diphosphate + Adenylyl sulfate (R00529, EC 2.7.7.4). Catalysed by bifunctional enzyme CysN/CysC: cysC (FRD00_13355); sulfate adenylyltransferase subunit 2: FRD00_13360.
* Adenylyl sulfate => 3'-Phosphoadenylyl sulfate. ATP + Adenylyl sulfate <=> ADP + 3'-Phosphoadenylyl sulfate (R00509, EC 2.7.1.25). Catalysed by bifunctional enzyme CysN/CysC: cysC.
* Hydrogen sulfide => L-Cysteine. O-Acetyl-L-serine + Hydrogen sulfide <=> L-Cysteine + Acetate (R00897, EC 2.5.1.47). Catalysed by cysteine synthase: cysK (FRD00_22315), FRD00_25645.

[Modules complete in this genome]
* Cysteine biosynthesis, serine => cysteine (M00021)
